One subsystem of reduced_model_S23 (LewisLabUCSD/iCHO3K), a genome-scale metabolic model of an organism or community that the file does not name: 44 reactions and 40 genes.

reaction | equation | compartment | EC | gene rule | PMID
UDP-D-galactose:D-xylose galactosyltransferase, Golgi apparatus | udpgalactose + xyl-l-ser (protein) → H+ + udp c9h11n2o12p2 + gal-xyl-l-ser (protein) | Golgi apparatus | - | B4galt7 | -
UDP-D-galactose:galactosylxylose galactosyltransferase, Golgi apparatus | udpgalactose + gal-xyl-l-ser (protein) → H+ + udp c9h11n2o12p2 + (gal)2-xyl-l-ser (protein) | Golgi apparatus | 2.4.1.134 | B3galt6 | -
UDP-D-glucuronate:galactosylgalactosylxylose glucuronosyltransferase, Golgi apparatus | udp-d-glucuronate + (gal)2-xyl-l-ser (protein) → H+ + udp c9h11n2o12p2 + chondroitin sulfate/heparan sulfate linkage region (glca-(gal)2-xyl-l-ser (protein)) | Golgi apparatus | - | B3gat1 or B3gat3 or B3gat2 | -
UDPGal-chondroitin acetylgalactosaminyltransferase I, Golgi | udp-n-acetyl-d-galactosamine + chondroitin sulfate/heparan sulfate linkage region (glca-(gal)2-xyl-l-ser (protein)) → H+ + udp c9h11n2o12p2 + chondroitin sulfate precursor (galnac-glca-(gal)2-xyl-l-ser (protein)) | Golgi apparatus | - | Csgalnact1 or Csgalnact2 | -
chondroitin 4-sulfotransferase, Golgi apparatus | 2 3'-phosphoadenosine 5'-phosphosulfate; (2r,3s,4r,5r)-5-(6-amino-9h-purin-9-yl)-4-hydroxy-2-({[(sulfonatooxy)phosphinato]oxy}methyl)oxolan-3-yl phosphate + chondroitin sulfate precursor (galnac-glca-(gal)2-xyl-l-ser (protein)) → 2 H+ + 2 adenosine 3',5'-bismonophosphate + chondroitin sulfate a (galnac4s-glca), b (idoa2s-galnac4s), and e (galnac4,6dis-glca), precursor 1 | Golgi apparatus | - | Chst12 or Chst14 or Chst13 or Chst11 | -
chondroitin glucuronyltransferase II, Golgi apparatus | udp-d-glucuronate + chondroitin sulfate a (galnac4s-glca), b (idoa2s-galnac4s), and e (galnac4,6dis-glca), precursor 1 → H+ + udp c9h11n2o12p2 + chondroitin sulfate a (galnac4s-glca) and b (idoa2s-galnac4s), precursor 2 | Golgi apparatus | - | (Chsy1 and Chpf) or (Chsy3 and Chpf) or (Chsy1 and Chpf2) or (Chsy3 and Chpf2) | -
uridine diphosphoacetylgalactosamine-chondroitin acetylgalactosaminyltransferase II, Golgi | udp-n-acetyl-d-glucosamine + chondroitin sulfate a (galnac4s-glca) and b (idoa2s-galnac4s), precursor 2 → H+ + udp c9h11n2o12p2 + chondroitin sulfate a (galnac4s-glca) and b (idoa2s-galnac4s), precursor 3 | Golgi apparatus | - | (Chsy1 and Chpf) or (Chsy3 and Chpf) or Csgalnact2 or Csgalnact1 | -
chondroitin-glucuronate 5-epimerase | chondroitin sulfate a (galnac4s-glca) and b (idoa2s-galnac4s), precursor 3 → chondroitin sulfate b (idoa2s-galnac4s), precursor 4 | Golgi apparatus | - | Dse | -
chondroitin 4-sulfotransferase, Golgi apparatus | 3'-phosphoadenosine 5'-phosphosulfate; (2r,3s,4r,5r)-5-(6-amino-9h-purin-9-yl)-4-hydroxy-2-({[(sulfonatooxy)phosphinato]oxy}methyl)oxolan-3-yl phosphate + chondroitin sulfate b (idoa2s-galnac4s), precursor 4 → H+ + adenosine 3',5'-bismonophosphate + chondroitin sulfate b (idoa2s-galnac4s), precursor 5 | Golgi apparatus | - | Chst12 or Chst14 or Chst13 or Chst11 | -
uronyl 2-sulfotransferase, Golgi | 3'-phosphoadenosine 5'-phosphosulfate; (2r,3s,4r,5r)-5-(6-amino-9h-purin-9-yl)-4-hydroxy-2-({[(sulfonatooxy)phosphinato]oxy}methyl)oxolan-3-yl phosphate + chondroitin sulfate b (idoa2s-galnac4s), precursor 5 → H+ + adenosine 3',5'-bismonophosphate + chondroitin sulfate b / dermatan sulfate (idoa2s-galnac4s) proteoglycan | Golgi apparatus | - | Ust | -
chondroitin 4-sulfotransferase, Golgi apparatus | 3'-phosphoadenosine 5'-phosphosulfate; (2r,3s,4r,5r)-5-(6-amino-9h-purin-9-yl)-4-hydroxy-2-({[(sulfonatooxy)phosphinato]oxy}methyl)oxolan-3-yl phosphate + chondroitin sulfate a (galnac4s-glca) and b (idoa2s-galnac4s), precursor 3 → H+ + adenosine 3',5'-bismonophosphate + chondroitin sulfate a (galnac4s-glca) proteoglycan | Golgi apparatus | - | Chst12 or Chst14 or Chst13 or Chst11 | -
chondroitin 6-sulfotransferase, Golgi apparatus | 2 3'-phosphoadenosine 5'-phosphosulfate; (2r,3s,4r,5r)-5-(6-amino-9h-purin-9-yl)-4-hydroxy-2-({[(sulfonatooxy)phosphinato]oxy}methyl)oxolan-3-yl phosphate + chondroitin sulfate precursor (galnac-glca-(gal)2-xyl-l-ser (protein)) → 2 H+ + 2 adenosine 3',5'-bismonophosphate + chondroitin sulfate c (galnac6s-glca) and d (glcnac6s-glca2s), precursor 1 | Golgi apparatus | - | Hs6st3 or Hs6st1 or Hs6st2 | -
chondroitin glucuronyltransferase II, Golgi apparatus | udp-d-glucuronate + chondroitin sulfate c (galnac6s-glca) and d (glcnac6s-glca2s), precursor 1 → H+ + udp c9h11n2o12p2 + chondroitin sulfate c (galnac6s-glca), precursor 2 | Golgi apparatus | - | (Chsy1 and Chpf) or (Chsy3 and Chpf) or (Chsy1 and Chpf2) or (Chsy3 and Chpf2) | -
uridine diphosphoacetylgalactosamine-chondroitin acetylgalactosaminyltransferase II, Golgi | udp-n-acetyl-d-glucosamine + chondroitin sulfate c (galnac6s-glca), precursor 2 → H+ + udp c9h11n2o12p2 + chondroitin sulfate c (galnac6s-glca), precursor 3 | Golgi apparatus | - | (Chsy1 and Chpf) or (Chsy3 and Chpf) or Csgalnact2 or Csgalnact1 | -
chondroitin 6-sulfotransferase, Golgi apparatus | 3'-phosphoadenosine 5'-phosphosulfate; (2r,3s,4r,5r)-5-(6-amino-9h-purin-9-yl)-4-hydroxy-2-({[(sulfonatooxy)phosphinato]oxy}methyl)oxolan-3-yl phosphate + chondroitin sulfate c (galnac6s-glca), precursor 3 → H+ + adenosine 3',5'-bismonophosphate + chondroitin sulfate c (galnac6s-glca) proteoglycan | Golgi apparatus | - | Hs6st3 or Hs6st1 or Hs6st2 | -
chondroitin 2-sulfotransferase, Golgi | 3'-phosphoadenosine 5'-phosphosulfate; (2r,3s,4r,5r)-5-(6-amino-9h-purin-9-yl)-4-hydroxy-2-({[(sulfonatooxy)phosphinato]oxy}methyl)oxolan-3-yl phosphate + chondroitin sulfate c (galnac6s-glca) and d (glcnac6s-glca2s), precursor 1 → H+ + adenosine 3',5'-bismonophosphate + chondroitin sulfate d (glcnac6s-glca2s) precursor 2 | Golgi apparatus | - | Ust | -
chondroitin glucuronyltransferase II, Golgi apparatus | udp-d-glucuronate + chondroitin sulfate d (glcnac6s-glca2s) precursor 2 → H+ + udp c9h11n2o12p2 + chondroitin sulfate d (glcnac6s-glca2s), precursor 3 | Golgi apparatus | - | (Chsy1 and Chpf) or (Chsy3 and Chpf) or (Chsy1 and Chpf2) or (Chsy3 and Chpf2) | -
uridine diphosphoacetylgalactosamine-chondroitin acetylgalactosaminyltransferase II, Golgi | udp-n-acetyl-d-glucosamine + chondroitin sulfate d (glcnac6s-glca2s), precursor 3 → H+ + udp c9h11n2o12p2 + chondroitin sulfate d (glcnac6s-glca2s), precursor 4 | Golgi apparatus | - | (Chsy1 and Chpf) or (Chsy3 and Chpf) or Csgalnact2 or Csgalnact1 | -
chondroitin 6-sulfotransferase, Golgi apparatus | 3'-phosphoadenosine 5'-phosphosulfate; (2r,3s,4r,5r)-5-(6-amino-9h-purin-9-yl)-4-hydroxy-2-({[(sulfonatooxy)phosphinato]oxy}methyl)oxolan-3-yl phosphate + chondroitin sulfate d (glcnac6s-glca2s), precursor 4 → H+ + adenosine 3',5'-bismonophosphate + chondroitin sulfate d (glcnac6s-glca2s), precursor 5 | Golgi apparatus | - | Hs6st3 or Hs6st1 or Hs6st2 | -
chondroitin 2-sulfotransferase, Golgi | 3'-phosphoadenosine 5'-phosphosulfate; (2r,3s,4r,5r)-5-(6-amino-9h-purin-9-yl)-4-hydroxy-2-({[(sulfonatooxy)phosphinato]oxy}methyl)oxolan-3-yl phosphate + chondroitin sulfate d (glcnac6s-glca2s), precursor 5 → H+ + adenosine 3',5'-bismonophosphate + chondroitin sulfate d (glcnac6s-glca2s) proteoglycan | Golgi apparatus | - | Ust | -
chondroitin 4-sulfotransferase, Golgi apparatus | 2 3'-phosphoadenosine 5'-phosphosulfate; (2r,3s,4r,5r)-5-(6-amino-9h-purin-9-yl)-4-hydroxy-2-({[(sulfonatooxy)phosphinato]oxy}methyl)oxolan-3-yl phosphate + chondroitin sulfate c (galnac6s-glca) and d (glcnac6s-glca2s), precursor 1 → 2 H+ + 2 adenosine 3',5'-bismonophosphate + chondroitin sulfate e (galnac4,6dis-glca), precursor 2 | Golgi apparatus | - | - | -
chondroitin glucuronyltransferase II, Golgi apparatus | udp-d-glucuronate + chondroitin sulfate e (galnac4,6dis-glca), precursor 2 → H+ + udp c9h11n2o12p2 + chondroitin sulfate e (galnac4,6dis-glca), precursor 3 | Golgi apparatus | - | (Chsy1 and Chpf) or (Chsy3 and Chpf) or (Chsy1 and Chpf2) or (Chsy3 and Chpf2) | -
uridine diphosphoacetylgalactosamine-chondroitin acetylgalactosaminyltransferase II, Golgi | udp-n-acetyl-d-glucosamine + chondroitin sulfate e (galnac4,6dis-glca), precursor 3 → H+ + udp c9h11n2o12p2 + chondroitin sulfate e (galnac4,6dis-glca), precursor 4 | Golgi apparatus | - | (Chsy1 and Chpf) or (Chsy3 and Chpf) or Csgalnact2 or Csgalnact1 | -
chondroitin 4-sulfotransferase, Golgi apparatus | 3'-phosphoadenosine 5'-phosphosulfate; (2r,3s,4r,5r)-5-(6-amino-9h-purin-9-yl)-4-hydroxy-2-({[(sulfonatooxy)phosphinato]oxy}methyl)oxolan-3-yl phosphate + chondroitin sulfate e (galnac4,6dis-glca), precursor 4 → H+ + adenosine 3',5'-bismonophosphate + chondroitin sulfate e (galnac4,6dis-glca), precursor 5a | Golgi apparatus | - | Chst12 or Chst14 or Chst13 or Chst11 | -
chondroitin 6-sulfotransferase, Golgi apparatus | 3'-phosphoadenosine 5'-phosphosulfate; (2r,3s,4r,5r)-5-(6-amino-9h-purin-9-yl)-4-hydroxy-2-({[(sulfonatooxy)phosphinato]oxy}methyl)oxolan-3-yl phosphate + chondroitin sulfate e (galnac4,6dis-glca), precursor 5a → H+ + adenosine 3',5'-bismonophosphate + chondroitin sulfate e (galnac4,6dis-glca) proteoglycan | Golgi apparatus | - | Chst7 | -
chondroitin 6-sulfotransferase, Golgi apparatus | 3'-phosphoadenosine 5'-phosphosulfate; (2r,3s,4r,5r)-5-(6-amino-9h-purin-9-yl)-4-hydroxy-2-({[(sulfonatooxy)phosphinato]oxy}methyl)oxolan-3-yl phosphate + chondroitin sulfate e (galnac4,6dis-glca), precursor 4 → H+ + adenosine 3',5'-bismonophosphate + chondroitin sulfate e (galnac4,6dis-glca), precursor 5b | Golgi apparatus | - | Hs6st3 or Hs6st1 or Hs6st2 | -
chondroitin 4-sulfotransferase, Golgi apparatus | 3'-phosphoadenosine 5'-phosphosulfate; (2r,3s,4r,5r)-5-(6-amino-9h-purin-9-yl)-4-hydroxy-2-({[(sulfonatooxy)phosphinato]oxy}methyl)oxolan-3-yl phosphate + chondroitin sulfate e (galnac4,6dis-glca), precursor 5b → H+ + adenosine 3',5'-bismonophosphate + chondroitin sulfate e (galnac4,6dis-glca) proteoglycan | Golgi apparatus | - | - | -
alpha-N-acetylglucosaminyltransferase I, Golgi apparatus | udp-n-acetyl-d-glucosamine + chondroitin sulfate/heparan sulfate linkage region (glca-(gal)2-xyl-l-ser (protein)) → H+ + udp c9h11n2o12p2 + heparan sulfate, precursor 1 | Golgi apparatus | - | Extl3 or Extl2 | -
heparan glucuronyltransferase II | udp-d-glucuronate + heparan sulfate, precursor 1 → H+ + udp c9h11n2o12p2 + heparan sulfate, precursor 2 | Golgi apparatus | - | Ext1 and Ext2 | -
Alpha-N-acetylglucosaminyltransferase II | udp-n-acetyl-d-glucosamine + heparan sulfate, precursor 2 → H+ + udp c9h11n2o12p2 + heparan sulfate, precursor 3 | Golgi apparatus | - | (Extl3 or Extl1 or Ext1) and Ext2 | -
heparan glucuronyltransferase II | udp-d-glucuronate + heparan sulfate, precursor 3 → H+ + udp c9h11n2o12p2 + heparan sulfate, precursor 4 | Golgi apparatus | - | Ext1 and Ext2 | -
alpha-N-acetylglucosaminyltransferase II | udp-n-acetyl-d-glucosamine + heparan sulfate, precursor 4 → H+ + udp c9h11n2o12p2 + heparan sulfate, precursor 5 | Golgi apparatus | - | (Extl3 or Extl1 or Ext1) and Ext2 | -
heparan glucuronyltransferase II | udp-d-glucuronate + heparan sulfate, precursor 5 → H+ + udp c9h11n2o12p2 + heparan sulfate, precursor 6 | Golgi apparatus | - | Ext1 and Ext2 | -
alpha-N-acetylglucosaminyltransferase II | udp-n-acetyl-d-glucosamine + heparan sulfate, precursor 6 → H+ + udp c9h11n2o12p2 + heparan sulfate, precursor 7 | Golgi apparatus | - | (Extl3 or Extl1 or Ext1) and Ext2 | -
heparan glucuronyltransferase II | udp-d-glucuronate + heparan sulfate, precursor 7 → H+ + udp c9h11n2o12p2 + heparan sulfate, precursor 8 | Golgi apparatus | - | Ext1 and Ext2 | -
alpha-N-acetylglucosaminyltransferase II | udp-n-acetyl-d-glucosamine + heparan sulfate, precursor 8 → H+ + udp c9h11n2o12p2 + heparan sulfate, precursor 9 | Golgi apparatus | - | (Extl3 or Extl1 or Ext1) and Ext2 | -
GlcNAc N-deacetylase / N-sulfotransferase | 4 h2o + 4 3'-phosphoadenosine 5'-phosphosulfate; (2r,3s,4r,5r)-5-(6-amino-9h-purin-9-yl)-4-hydroxy-2-({[(sulfonatooxy)phosphinato]oxy}methyl)oxolan-3-yl phosphate + heparan sulfate, precursor 9 → 4 H+ + 4 adenosine 3',5'-bismonophosphate + 4 acetate + heparan sulfate, precursor 10 | Golgi apparatus | - | LOC100758983 or LOC100762108 or Ndst1 or Ndst2 | -
heparosan-N-sulfate-glucuronate 5-epimerase | heparan sulfate, precursor 10 → heparan sulfate, precursor 11 | Golgi apparatus | - | Glce | -
uronyl 2-sulfotransferase, Golgi | 2 3'-phosphoadenosine 5'-phosphosulfate; (2r,3s,4r,5r)-5-(6-amino-9h-purin-9-yl)-4-hydroxy-2-({[(sulfonatooxy)phosphinato]oxy}methyl)oxolan-3-yl phosphate + heparan sulfate, precursor 11 → 2 H+ + 2 adenosine 3',5'-bismonophosphate + heparan sulfate, precursor 12 | Golgi apparatus | - | LOC100760748 | -
heparan sulfate 6-sulfotransferase, Golgi apparatus | 3 3'-phosphoadenosine 5'-phosphosulfate; (2r,3s,4r,5r)-5-(6-amino-9h-purin-9-yl)-4-hydroxy-2-({[(sulfonatooxy)phosphinato]oxy}methyl)oxolan-3-yl phosphate + heparan sulfate, precursor 12 → 3 H+ + 3 adenosine 3',5'-bismonophosphate + heparan sulfate, precursor 13 | Golgi apparatus | - | Hs6st3 or Hs6st1 or Hs6st2 | -
heparin-glucosamine 3-O-sulfotransferase | 3'-phosphoadenosine 5'-phosphosulfate; (2r,3s,4r,5r)-5-(6-amino-9h-purin-9-yl)-4-hydroxy-2-({[(sulfonatooxy)phosphinato]oxy}methyl)oxolan-3-yl phosphate + heparan sulfate, precursor 13 → H+ + adenosine 3',5'-bismonophosphate + heparan sulfate, precursor 14 | Golgi apparatus | - | Hs3st1 or Hs3st2 or LOC100770573 or Hs3st5 or Hs3st6 | -
heparin-glucosamine 3-O-sulfotransferase | 3'-phosphoadenosine 5'-phosphosulfate; (2r,3s,4r,5r)-5-(6-amino-9h-purin-9-yl)-4-hydroxy-2-({[(sulfonatooxy)phosphinato]oxy}methyl)oxolan-3-yl phosphate + heparan sulfate, precursor 14 → H+ + adenosine 3',5'-bismonophosphate + heparan sulfate, precursor 15 | Golgi apparatus | - | Hs3st1 or Hs3st2 or LOC100770573 or Hs3st5 or Hs3st6 | -
heparin-glucosamine 3-O-sulfotransferase | 3'-phosphoadenosine 5'-phosphosulfate; (2r,3s,4r,5r)-5-(6-amino-9h-purin-9-yl)-4-hydroxy-2-({[(sulfonatooxy)phosphinato]oxy}methyl)oxolan-3-yl phosphate + heparan sulfate, precursor 15 → H+ + adenosine 3',5'-bismonophosphate + heparan sulfate proteoglycan | Golgi apparatus | - | Hs3st1 or Hs3st2 or LOC100770573 or Hs3st5 or Hs3st6 | -
UDP-xylose:protein xylosyltransferase, endoplasmic reticulum | udp-d-xylose + protein-linked serine residue (glycosaminoglycan attachment site) → H+ + udp c9h11n2o12p2 + xyl-l-ser (protein) | endoplasmic reticulum | - | Xylt1 or Xylt2 or LOC107980432 | -

Subsystem: CHONDROITIN SYNTHESIS